# Biosynthesis of secondary metabolites - Saccharolobus solfataricus P2 (part 1 of 2)
KEGG pathway sso01110
Organism: Saccharolobus solfataricus P2 (Prokaryotes > Archaea > Thermoproteota > Saccharolobus)
The steps and any description are KEGG's general ones. This genome's genes are matched to them by orthology.
Class: Pathway map

Shikimate pathway, phosphoenolpyruvate + erythrose-4P => chorismate (module M00022, complete in this genome):
Step 1: Phosphoenolpyruvate + D-Erythrose 4-phosphate <=> 2-Dehydro-3-deoxy-D-arabino-heptonate 7-phosphate. Phosphoenolpyruvate + D-Erythrose 4-phosphate + H2O <=> 2-Dehydro-3-deoxy-D-arabino-heptonate 7-phosphate + Orthophosphate (R01826, EC 2.5.1.54). Catalysed by 3-deoxy-7-phosphoheptulonate synthase: aroG (SSO0304).
Step 2: 2-Dehydro-3-deoxy-D-arabino-heptonate 7-phosphate <=> 3-Dehydroquinate. 2-Dehydro-3-deoxy-D-arabino-heptonate 7-phosphate <=> 3-Dehydroquinate + Orthophosphate (R03083, EC 4.2.3.4). Catalysed by 3-dehydroquinate synthase: aroB (SSO0305).
Step 3: 3-Dehydroquinate <=> 3-Dehydroshikimate. 3-Dehydroquinate <=> 3-Dehydroshikimate + H2O (R03084, EC 4.2.1.10). Catalysed by 3-dehydroquinate dehydratase I: aroD (SSO0311).
Step 4: 3-Dehydroshikimate <=> Shikimate. Shikimate + NADP+ <=> 3-Dehydroshikimate + NADPH + H+ (R02413, EC 1.1.1.25). Catalysed by shikimate dehydrogenase: aroE (SSO0306).
Step 5: Shikimate <=> Shikimate 3-phosphate. ATP + Shikimate <=> ADP + Shikimate 3-phosphate (R02412, EC 2.7.1.71). Catalysed by shikimate kinase: SSO0308.
Step 6: Shikimate 3-phosphate <=> 5-O-(1-Carboxyvinyl)-3-phosphoshikimate. Phosphoenolpyruvate + Shikimate 3-phosphate <=> Orthophosphate + 5-O-(1-Carboxyvinyl)-3-phosphoshikimate (R03460, EC 2.5.1.19). Catalysed by 3-phosphoshikimate 1-carboxyvinyltransferase: aroA (SSO0309).
Step 7: 5-O-(1-Carboxyvinyl)-3-phosphoshikimate <=> Chorismate. 5-O-(1-Carboxyvinyl)-3-phosphoshikimate <=> Chorismate + Orthophosphate (R01714, EC 4.2.3.5). Catalysed by chorismate synthase: aroC (SSO0307).

C5 isoprenoid biosynthesis, mevalonate pathway (module M00095, complete in this genome):
Step 1: Acetyl-CoA <=> Acetoacetyl-CoA. 2 Acetyl-CoA <=> CoA + Acetoacetyl-CoA (R00238, EC 2.3.1.16, 2.3.1.9). Catalysed by acetyl-CoA C-acetyltransferase: acaB-1 (SSO0534), acaB-2 (SSO2061), acaB-3 (SSO2062), acaB-4 (SSO2377), acaB-7 (SSO2625), acaB-8 (SSO2697), acaB-9 (SSO2874); acetyl-CoA acyltransferase: acaB-1 (SSO0534), acaB-8 (SSO2697), acaB-5 (SSO2496).
Step 2: Acetoacetyl-CoA + Acetyl-CoA <=> (S)-3-Hydroxy-3-methylglutaryl-CoA. (S)-3-Hydroxy-3-methylglutaryl-CoA + CoA <=> Acetyl-CoA + H2O + Acetoacetyl-CoA (R01978, EC 2.3.3.10). Catalysed by hydroxymethylglutaryl-CoA synthase: SSO0535.
Step 3: (S)-3-Hydroxy-3-methylglutaryl-CoA <=> (R)-Mevalonate. (R)-Mevalonate + CoA + 2 NADP+ <=> (S)-3-Hydroxy-3-methylglutaryl-CoA + 2 NADPH + 2 H+ (R02082, EC 1.1.1.34). Catalysed by hydroxymethylglutaryl-CoA reductase (NADPH): SSO0531.
Step 4: (R)-Mevalonate <=> (R)-5-Phosphomevalonate. ATP + (R)-Mevalonate <=> ADP + (R)-5-Phosphomevalonate (R02245, EC 2.7.1.36). Catalysed by mevalonate kinase: SSO0383.
Step 5: (R)-5-Phosphomevalonate <=> (R)-5-Diphosphomevalonate. ATP + (R)-5-Phosphomevalonate <=> ADP + (R)-5-Diphosphomevalonate (R03245, EC 2.7.4.2). Catalysed by phosphomevalonate kinase: SSO2988.
Step 6: (R)-5-Diphosphomevalonate <=> Isopentenyl diphosphate. ATP + (R)-5-Diphosphomevalonate <=> ADP + Orthophosphate + Isopentenyl diphosphate + CO2 (R01121, EC 4.1.1.33). Catalysed by diphosphomevalonate decarboxylase: SSO2989.
Step 7: Isopentenyl diphosphate <=> Dimethylallyl diphosphate (R01123, EC 5.3.3.2). Catalysed by isopentenyl-diphosphate Delta-isomerase: SSO0063.

Tryptophan biosynthesis, chorismate => tryptophan (module M00023, complete in this genome):
Step 1: Chorismate <=> Anthranilate. Chorismate + Ammonia <=> Anthranilate + Pyruvate + H2O (R00985, EC 4.1.3.27). Catalysed by anthranilate synthase component I: trpE (SSO0893); anthranilate synthase component II: trpGD (SSO0894). Alternatively: Chorismate + L-Glutamine <=> Anthranilate + Pyruvate + L-Glutamate (R00986, EC 4.1.3.27). Catalysed by anthranilate synthase component I: trpE; anthranilate synthase component II: trpGD.
Step 2: Anthranilate <=> N-(5-Phospho-D-ribosyl)anthranilate. N-(5-Phospho-D-ribosyl)anthranilate + Diphosphate <=> Anthranilate + 5-Phospho-alpha-D-ribose 1-diphosphate (R01073, EC 2.4.2.18). Catalysed by anthranilate phosphoribosyltransferase: trpD (SSO0890).
Step 3: N-(5-Phospho-D-ribosyl)anthranilate <=> 1-(2-Carboxyphenylamino)-1-deoxy-D-ribulose 5-phosphate (R03509, EC 5.3.1.24). Catalysed by phosphoribosylanthranilate isomerase: trpF (SSO0892).
Step 4: 1-(2-Carboxyphenylamino)-1-deoxy-D-ribulose 5-phosphate <=> Indoleglycerol phosphate. 1-(2-Carboxyphenylamino)-1-deoxy-D-ribulose 5-phosphate <=> Indoleglycerol phosphate + CO2 + H2O (R03508, EC 4.1.1.48). Catalysed by indole-3-glycerol phosphate synthase: trpC (SSO0895).
Step 5: Indoleglycerol phosphate <=> L-Tryptophan. L-Serine + Indoleglycerol phosphate <=> L-Tryptophan + D-Glyceraldehyde 3-phosphate + H2O (R02722, EC 4.2.1.20). Catalysed by tryptophan synthase alpha chain: trpA (SSO0889); tryptophan synthase beta chain: trpB (SSO0888), trpB-like (SSO1145).

Glyoxylate cycle (module M00012, complete in this genome):
Step 1: Acetyl-CoA + Oxaloacetate <=> Citrate. Citrate + CoA <=> Acetyl-CoA + H2O + Oxaloacetate (R00351, EC 2.3.3.1). Catalysed by citrate synthase: SSO2589.
Step 2: Citrate <=> cis-Aconitate. Citrate <=> cis-Aconitate + H2O (R01325, EC 4.2.1.3). Catalysed by aconitate hydratase A / 2-methylisocitrate dehydratase: SSO1095.
Step 3: cis-Aconitate <=> Isocitrate. Isocitrate <=> cis-Aconitate + H2O (R01900, EC 4.2.1.3). Catalysed by aconitate hydratase A / 2-methylisocitrate dehydratase: SSO1095.
Step 4: Isocitrate <=> Glyoxylate. Isocitrate <=> Succinate + Glyoxylate (R00479, EC 4.1.3.1). Catalysed by isocitrate/methylisocitrate lyase: aceA_icl (SSO1333).
Step 5: Acetyl-CoA + Glyoxylate <=> (S)-Malate. (S)-Malate + CoA <=> Acetyl-CoA + H2O + Glyoxylate (R00472, EC 2.3.3.9). Catalysed by malate synthase: aceB_mas (SSO1334).
Step 6: (S)-Malate <=> Oxaloacetate. (S)-Malate + NAD+ <=> Oxaloacetate + NADH + H+ (R00342, EC 1.1.1.37). Catalysed by malate dehydrogenase: sqdB (SSO2585).

Threonine biosynthesis, aspartate => homoserine => threonine (module M00018, complete in this genome):
Step 1: L-Aspartate <=> 4-Phospho-L-aspartate. ATP + L-Aspartate <=> ADP + 4-Phospho-L-aspartate (R00480, EC 2.7.2.4). Catalysed by aspartate kinase: akH (SSO0876).
Step 2: 4-Phospho-L-aspartate <=> L-Aspartate 4-semialdehyde. L-Aspartate 4-semialdehyde + Orthophosphate + NADP+ <=> 4-Phospho-L-aspartate + NADPH + H+ (R02291, EC 1.2.1.11). Catalysed by aspartate-semialdehyde dehydrogenase: asd-1 (SSO0874).
Step 3: L-Aspartate 4-semialdehyde <=> L-Homoserine. L-Homoserine + NAD+ <=> L-Aspartate 4-semialdehyde + NADH + H+ (R01773, EC 1.1.1.3). Catalysed by homoserine dehydrogenase: thrA_hom (SSO0657). Alternatively: L-Homoserine + NADP+ <=> L-Aspartate 4-semialdehyde + NADPH + H+ (R01775, EC 1.1.1.3). Catalysed by homoserine dehydrogenase: thrA_hom.
Step 4: L-Homoserine <=> O-Phospho-L-homoserine. ATP + L-Homoserine <=> ADP + O-Phospho-L-homoserine (R01771, EC 2.7.1.39). Catalysed by homoserine kinase: thrB (SSO2367).
Step 5: O-Phospho-L-homoserine <=> L-Threonine. O-Phospho-L-homoserine + H2O <=> L-Threonine + Orthophosphate (R01466, EC 4.2.3.1). Catalysed by threonine synthase: thrC-1 (SSO0493), thrC-2 (SSO0878).

Lycopene biosynthesis, geranylgeranyl-PP => lycopene (module M00097, complete in this genome):
Step 1: Geranylgeranyl diphosphate <=> Prephytoene diphosphate. 2 Geranylgeranyl diphosphate <=> Diphosphate + Prephytoene diphosphate (R02065, EC 2.5.1.32). Catalysed by 15-cis-phytoene synthase: crtB (SSO2905).
Step 2: Prephytoene diphosphate <=> 15-cis-Phytoene. Prephytoene diphosphate <=> Diphosphate + 15-cis-Phytoene (R04218, EC 2.5.1.32). Catalysed by 15-cis-phytoene synthase: crtB.
Step 3: 15-cis-Phytoene <=> 15,9'-dicis-Phytofluene. Reaction R09653. No gene is listed for this step.
Step 4: 15,9'-dicis-Phytofluene <=> 9,15,9'-tricis-zeta-Carotene. Reaction R09654. No gene is listed for this step.
Step 5: 9,15,9'-tricis-zeta-Carotene <=> 9,9'-dicis-zeta-Carotene. Reaction R09655. No gene is listed for this step.
Step 6: 9,9'-dicis-zeta-Carotene <=> 7,9,9'-tricis-Neurosporene. Reaction R09656. No gene is listed for this step.
Step 7: 7,9,9'-tricis-Neurosporene <=> 7,9,7',9'-tetracis-Lycopene. Reaction R09658. No gene is listed for this step.
Step 8: 7,9,7',9'-tetracis-Lycopene <=> Lycopene. Reaction R07512. No gene is listed for this step.
Step 9: From the product of step 2: 15-cis-Phytoene <=> all-trans-Phytofluene. 15-cis-Phytoene + Acceptor <=> all-trans-Phytofluene + Reduced acceptor (R09692, EC 1.3.99.28, 1.3.99.29, 1.3.99.31). Catalysed by phytoene desaturase: crtI (SSO2907).
Step 10: all-trans-Phytofluene <=> all-trans-zeta-Carotene. all-trans-Phytofluene + Acceptor <=> all-trans-zeta-Carotene + Reduced acceptor (R04787, EC 1.3.99.28, 1.3.99.29, 1.3.99.31). Catalysed by phytoene desaturase: crtI.
Step 11: all-trans-zeta-Carotene <=> all-trans-Neurosporene. all-trans-zeta-Carotene + Reduced acceptor + Oxygen <=> all-trans-Neurosporene + 2 H2O + Acceptor (R04798, EC 1.3.99.26, 1.3.99.28, 1.3.99.31). Catalysed by phytoene desaturase: crtI.
Step 12: all-trans-Neurosporene <=> Lycopene. all-trans-Neurosporene + Reduced acceptor + Oxygen <=> Lycopene + Acceptor + 2 H2O (R04800, EC 1.3.99.26, 1.3.99.31). Catalysed by phytoene desaturase: crtI.

Leucine biosynthesis, 2-oxoisovalerate => 2-oxoisocaproate (module M00432, complete in this genome):
Step 1: 3-Methyl-2-oxobutanoic acid + Acetyl-CoA <=> alpha-Isopropylmalate. alpha-Isopropylmalate + CoA <=> Acetyl-CoA + 3-Methyl-2-oxobutanoic acid + H2O (R01213, EC 2.3.3.13). Catalysed by 2-isopropylmalate synthase: leuA-1 (SSO0127), leuA-2 (SSO0977), leuA-3 (SSO2407).
Step 2: alpha-Isopropylmalate <=> (2R,3S)-3-Isopropylmalate. alpha-Isopropylmalate <=> 2-Isopropylmaleate + H2O (R03968, EC 4.2.1.33). Catalysed by 3-isopropylmalate/(R)-2-methylmalate dehydratase large subunit: leuC (SSO2471); 3-isopropylmalate/(R)-2-methylmalate dehydratase small subunit: leuD (SSO2470). Then: (2R,3S)-3-Isopropylmalate <=> 2-Isopropylmaleate + H2O (R04001, EC 4.2.1.33). Catalysed by 3-isopropylmalate/(R)-2-methylmalate dehydratase large subunit: leuC; 3-isopropylmalate/(R)-2-methylmalate dehydratase small subunit: leuD.
Step 3: (2R,3S)-3-Isopropylmalate => 4-Methyl-2-oxopentanoate. (2R,3S)-3-Isopropylmalate + NAD+ <=> (2S)-2-Isopropyl-3-oxosuccinate + NADH + H+ (R04426, EC 1.1.1.85). Catalysed by 3-isopropylmalate dehydrogenase: leuB (SSO0723). Then: 4-Methyl-2-oxopentanoate + CO2 <=> (2S)-2-Isopropyl-3-oxosuccinate (R01652). Non-enzymatic.

dTDP-L-Rha biosynthesis, Glc-1P => dTDP-L-Rha (module M00793, complete in this genome):
Step 1: D-Glucose 1-phosphate <=> dTDP-glucose. dTTP + D-Glucose 1-phosphate <=> Diphosphate + dTDP-glucose (R02328, EC 2.7.7.24). Catalysed by glucose-1-phosphate thymidylyltransferase: SSO0381, SSO0831, SSO1782; UDP-N-acetylglucosamine diphosphorylase / glucose-1-phosphate thymidylyltransferase / UDP-N-acetylgalactosamine diphosphorylase / glucosamine-1-phosphate N-acetyltransferase / galactosamine-1-phosphate N-acetyltransferase: SSO0745.
Step 2: dTDP-glucose <=> dTDP-4-oxo-6-deoxy-D-glucose. dTDP-glucose <=> dTDP-4-oxo-6-deoxy-D-glucose + H2O (R06513, EC 4.2.1.46). Catalysed by dTDP-glucose 4,6-dehydratase: rfbB-1 (SSO0830), rfbB-2 (SSO1734), rfbB-3 (SSO1781).
Step 3: dTDP-4-oxo-6-deoxy-D-glucose <=> dTDP-4-dehydro-beta-L-rhamnose (R06514, EC 5.1.3.13). Catalysed by dTDP-4-dehydrorhamnose 3,5-epimerase: rfbC-1 (SSO0833), rfbC-2 (SSO1923).
Step 4: dTDP-4-dehydro-beta-L-rhamnose <=> dTDP-L-rhamnose. dTDP-L-rhamnose + NADP+ <=> dTDP-4-dehydro-beta-L-rhamnose + NADPH + H+ (R02777, EC 1.1.1.133). Catalysed by dTDP-4-dehydrorhamnose reductase: rfbD-1 (SSO0832), rfbD-2 (SSO1783), rfbD-3 (SSO2161).

C10-C20 isoprenoid biosynthesis, bacteria (module M00364, complete in this genome):
Step 1: Dimethylallyl diphosphate + Isopentenyl diphosphate <=> Geranyl diphosphate. Dimethylallyl diphosphate + Isopentenyl diphosphate <=> Diphosphate + Geranyl diphosphate (R01658, EC 2.5.1.1). Catalysed by geranylgeranyl diphosphate synthase, type I: gdS-1 (SSO0061).
Step 2: Geranyl diphosphate + Isopentenyl diphosphate <=> trans,trans-Farnesyl diphosphate. Geranyl diphosphate + Isopentenyl diphosphate <=> Diphosphate + trans,trans-Farnesyl diphosphate (R02003, EC 2.5.1.10). Catalysed by geranylgeranyl diphosphate synthase, type I: gdS-1.
Step 3: trans,trans-Farnesyl diphosphate + Isopentenyl diphosphate <=> Geranylgeranyl diphosphate. trans,trans-Farnesyl diphosphate + Isopentenyl diphosphate <=> Diphosphate + Geranylgeranyl diphosphate (R02061, EC 2.5.1.29). Catalysed by geranylgeranyl diphosphate synthase, type I: gdS-1.

Histidine biosynthesis, PRPP => histidine (module M00026, partly present):
Step 1: 5-Phospho-alpha-D-ribose 1-diphosphate <=> 1-(5-Phospho-D-ribosyl)-ATP. 1-(5-Phospho-D-ribosyl)-ATP + Diphosphate <=> ATP + 5-Phospho-alpha-D-ribose 1-diphosphate (R01071, EC 2.4.2.17). Catalysed by ATP phosphoribosyltransferase: hisG (SSO0593).
Step 2: 1-(5-Phospho-D-ribosyl)-ATP <=> Phosphoribosyl-AMP. 1-(5-Phospho-D-ribosyl)-ATP + H2O <=> Phosphoribosyl-AMP + Diphosphate (R04035, EC 3.6.1.31). Catalysed by phosphoribosyl-ATP pyrophosphohydrolase: hisE (SSO6223).
Step 3: Phosphoribosyl-AMP <=> 5-(5-Phospho-D-ribosylaminoformimino)-1-(5-phosphoribosyl)-imidazole-4-carboxamide. Phosphoribosyl-AMP + H2O <=> 5-(5-Phospho-D-ribosylaminoformimino)-1-(5-phosphoribosyl)-imidazole-4-carboxamide (R04037, EC 3.5.4.19). Catalysed by phosphoribosyl-AMP cyclohydrolase: hisI (SSO6227).
Step 4: 5-(5-Phospho-D-ribosylaminoformimino)-1-(5-phosphoribosyl)-imidazole-4-carboxamide <=> N-(5'-Phospho-D-1'-ribulosylformimino)-5-amino-1-(5''-phospho-D-ribosyl)-4-imidazolecarboxamide (R04640, EC 5.3.1.16). Catalysed by phosphoribosylformimino-5-aminoimidazole carboxamide ribotide isomerase: hisA (SSO0594).
Step 5: N-(5'-Phospho-D-1'-ribulosylformimino)-5-amino-1-(5''-phospho-D-ribosyl)-4-imidazolecarboxamide <=> D-erythro-1-(Imidazol-4-yl)glycerol 3-phosphate. N-(5'-Phospho-D-1'-ribulosylformimino)-5-amino-1-(5''-phospho-D-ribosyl)-4-imidazolecarboxamide + L-Glutamine <=> D-erythro-1-(Imidazol-4-yl)glycerol 3-phosphate + 1-(5'-Phosphoribosyl)-5-amino-4-imidazolecarboxamide + L-Glutamate (R04558, EC 4.3.2.10). Catalysed by imidazole glycerol-phosphate synthase subunit HisF: hisF (SSO0597); imidazole glycerol-phosphate synthase subunit HisH: hisH (SSO0600).
Step 6: D-erythro-1-(Imidazol-4-yl)glycerol 3-phosphate <=> 3-(Imidazol-4-yl)-2-oxopropyl phosphate. D-erythro-1-(Imidazol-4-yl)glycerol 3-phosphate <=> 3-(Imidazol-4-yl)-2-oxopropyl phosphate + H2O (R03457, EC 4.2.1.19). Catalysed by imidazoleglycerol-phosphate dehydratase: hisB (SSO0596).
Step 7: 3-(Imidazol-4-yl)-2-oxopropyl phosphate <=> L-Histidinol phosphate. L-Histidinol phosphate + 2-Oxoglutarate <=> 3-(Imidazol-4-yl)-2-oxopropyl phosphate + L-Glutamate (R03243, EC 2.6.1.9). Catalysed by histidinol-phosphate aminotransferase: hisC-like (SSO0448), hisC (SSO0592).
Step 8: L-Histidinol phosphate <=> L-Histidinol. Reaction R03013. No gene is listed for this step.
Step 9: L-Histidinol <=> L-Histidinal. L-Histidinol + NAD+ <=> L-Histidinal + NADH + H+ (R03012, EC 1.1.1.23). Catalysed by histidinol dehydrogenase: hisD (SSO0599).
Step 10: L-Histidinal <=> L-Histidine. L-Histidinal + H2O + NAD+ <=> L-Histidine + NADH + H+ (R01163, EC 1.1.1.23). Catalysed by histidinol dehydrogenase: hisD.

Valine/isoleucine biosynthesis, pyruvate => valine / 2-oxobutanoate => isoleucine (module M00019, partly present):
Step 1: Pyruvate <=> (S)-2-Acetolactate. (S)-2-Acetolactate + CO2 <=> 2 Pyruvate (R00226, EC 2.2.1.6). Catalysed by acetolactate synthase I/II/III large subunit: ilvB-2 (SSO0579), ilvB-6 (SSO3210).
Step 2: (S)-2-Acetolactate <=> 3-Hydroxy-3-methyl-2-oxobutanoic acid (R05071, EC 1.1.1.86). Catalysed by ketol-acid reductoisomerase: ilvC-1 (SSO0576), ilvC-2 (SSO1322), ilvC-3 (SSO1942).
Step 3: 3-Hydroxy-3-methyl-2-oxobutanoic acid <=> (R)-2,3-Dihydroxy-3-methylbutanoate. (R)-2,3-Dihydroxy-3-methylbutanoate + NADP+ <=> 3-Hydroxy-3-methyl-2-oxobutanoic acid + NADPH + H+ (R04440, EC 1.1.1.86). Catalysed by ketol-acid reductoisomerase: ilvC-1, ilvC-2, ilvC-3.
  Alternative to steps 2-3: (S)-2-Acetolactate => (R)-2,3-Dihydroxy-3-methylbutanoate. (R)-2,3-Dihydroxy-3-methylbutanoate + NADP+ <=> (S)-2-Acetolactate + NADPH + H+ (R04439, EC 1.1.1.86). Catalysed by ketol-acid reductoisomerase: ilvC-1, ilvC-2, ilvC-3.
Step 4: (R)-2,3-Dihydroxy-3-methylbutanoate <=> 3-Methyl-2-oxobutanoic acid. (R)-2,3-Dihydroxy-3-methylbutanoate <=> 3-Methyl-2-oxobutanoic acid + H2O (R04441, EC 4.2.1.9). Catalysed by dihydroxy-acid dehydratase: ilvD (SSO3107).
Step 5: 3-Methyl-2-oxobutanoic acid <=> L-Valine. Reaction R01214. No gene is listed for this step.
Step 6: New starting compound: 2-Oxobutanoate <=> (S)-2-Aceto-2-hydroxybutanoate. Pyruvate + 2-Oxobutanoate <=> (S)-2-Aceto-2-hydroxybutanoate + CO2 (R08648, EC 2.2.1.6). Catalysed by acetolactate synthase I/II/III large subunit: ilvB-2, ilvB-6.
Step 7: (S)-2-Aceto-2-hydroxybutanoate <=> (R)-3-Hydroxy-3-methyl-2-oxopentanoate (R05069, EC 1.1.1.86). Catalysed by ketol-acid reductoisomerase: ilvC-1, ilvC-2, ilvC-3.
Step 8: (R)-3-Hydroxy-3-methyl-2-oxopentanoate <=> (R)-2,3-Dihydroxy-3-methylpentanoate. (R)-2,3-Dihydroxy-3-methylpentanoate + NADP+ <=> (R)-3-Hydroxy-3-methyl-2-oxopentanoate + NADPH + H+ (R05068, EC 1.1.1.86). Catalysed by ketol-acid reductoisomerase: ilvC-1, ilvC-2, ilvC-3.
Step 9: (R)-2,3-Dihydroxy-3-methylpentanoate <=> (S)-3-Methyl-2-oxopentanoic acid. (R)-2,3-Dihydroxy-3-methylpentanoate <=> (S)-3-Methyl-2-oxopentanoic acid + H2O (R05070, EC 4.2.1.9). Catalysed by dihydroxy-acid dehydratase: ilvD.
Step 10: (S)-3-Methyl-2-oxopentanoic acid <=> L-Isoleucine. Reaction R02199. No gene is listed for this step.

C5 isoprenoid biosynthesis, mevalonate pathway, archaea (module M00849, partly present):
Step 1: Acetyl-CoA <=> Acetoacetyl-CoA. Reaction R00238 (acaB-1, acaB-2, acaB-3, acaB-4, acaB-7, acaB-8, acaB-9, acaB-5), as in step 1 of module M00095.
Step 2: Acetoacetyl-CoA + Acetyl-CoA <=> (S)-3-Hydroxy-3-methylglutaryl-CoA. Reaction R01978 (SSO0535), as in step 2 of module M00095.
Step 3: (S)-3-Hydroxy-3-methylglutaryl-CoA <=> (R)-Mevalonate. Reaction R02082 (SSO0531), as in step 3 of module M00095.
Step 4: (R)-Mevalonate <=> (R)-5-Phosphomevalonate. Reaction R02245 (SSO0383), as in step 4 of module M00095.
Step 5: (R)-5-Phosphomevalonate <=> trans-Anhydromevalonate 5-phosphate. Reaction R12894. No gene is listed for this step.
Step 6: trans-Anhydromevalonate 5-phosphate <=> Isopentenyl phosphate. trans-Anhydromevalonate 5-phosphate <=> Isopentenyl phosphate + CO2 (R12895, EC 4.1.1.126). Catalysed by flavin prenyltransferase: SSO0437.
Step 7: From the product of step 3: (R)-Mevalonate <=> (R)-Mevalonate 3-phosphate. Reaction R10779. No gene is listed for this step.
Step 8: (R)-Mevalonate 3-phosphate <=> (R)-Mevalonate 3,5-bisphosphate. Reaction R10780. No gene is listed for this step.
Step 9: (R)-Mevalonate 3,5-bisphosphate <=> Isopentenyl phosphate. Reaction R10781. No gene is listed for this step.
Step 10: Isopentenyl phosphate <=> Isopentenyl diphosphate. ATP + Isopentenyl phosphate <=> ADP + Isopentenyl diphosphate (R10093, EC 2.7.4.26). Catalysed by isopentenyl phosphate kinase: SSO0064.
Step 11: Isopentenyl diphosphate <=> Dimethylallyl diphosphate. Reaction R01123 (SSO0063), as in step 7 of module M00095.

Heme biosynthesis, plants and bacteria, glutamate => heme (module M00121, partly present):
Step 1: L-Glutamate <=> L-Glutamyl-tRNA(Glu). tRNA(Glu) + L-Glutamate + ATP <=> L-Glutamyl-tRNA(Glu) + Diphosphate + AMP (R05578, EC 6.1.1.17). Catalysed by glutamyl-tRNA synthetase: gltX (SSO0093).
Step 2: L-Glutamyl-tRNA(Glu) <=> (S)-4-Amino-5-oxopentanoate. L-Glutamyl-tRNA(Glu) + NADPH + H+ <=> (S)-4-Amino-5-oxopentanoate + tRNA(Glu) + NADP+ (R04109, EC 1.2.1.70). Catalysed by glutamyl-tRNA reductase: SSO0180.
Step 3: (S)-4-Amino-5-oxopentanoate <=> 5-Aminolevulinate. 5-Aminolevulinate <=> (S)-4-Amino-5-oxopentanoate (R02272, EC 5.4.3.8). Catalysed by glutamate-1-semialdehyde 2,1-aminomutase: hemL (SSO0182).
Step 4: 5-Aminolevulinate <=> Porphobilinogen. 2 5-Aminolevulinate <=> Porphobilinogen + 2 H2O (R00036, EC 4.2.1.24). Catalysed by porphobilinogen synthase: SSO0181.
Step 5: Porphobilinogen <=> Hydroxymethylbilane. 4 Porphobilinogen + H2O <=> Hydroxymethylbilane + 4 Ammonia (R00084, EC 2.5.1.61). Catalysed by hydroxymethylbilane synthase: SSO0183.
Step 6: Hydroxymethylbilane <=> Uroporphyrinogen III. Hydroxymethylbilane <=> Uroporphyrinogen III + H2O (R03165, EC 4.2.1.75). Catalysed by uroporphyrinogen-III synthase: SSO0184.
Step 7: Uroporphyrinogen III <=> Coproporphyrinogen III. Reaction R03197. No gene is listed for this step.
Step 8: Coproporphyrinogen III <=> Protoporphyrinogen IX. Reaction R03220 or R06895. No gene is listed for this step.
Step 9: Protoporphyrinogen IX => Protoporphyrin. Reaction R03222 or R09489 or R12605. No gene is listed for this step.
Step 10: Protoporphyrin <=> Heme. Reaction R00310. No gene is listed for this step.

Ornithine-ammonia cycle (module M00978, partly present):
Step 1: Ammonia <=> L-Glutamine. ATP + L-Glutamate + Ammonia <=> ADP + Orthophosphate + L-Glutamine (R00253, EC 6.3.1.2). Catalysed by glutamine synthetase: glnA-1 (SSO0366), glnA-2 (SSO2440), glnA-3 (SSO2554).
Step 2: L-Glutamine <=> Carbamoyl phosphate. 2 ATP + L-Glutamine + HCO3- + H2O <=> 2 ADP + Orthophosphate + L-Glutamate + Carbamoyl phosphate (R00575, EC 6.3.5.5). Catalysed by carbamoyl-phosphate synthase large subunit: carB (SSO0641); carbamoyl-phosphate synthase small subunit: carA (SSO0640).
Step 3: Carbamoyl phosphate <=> L-Citrulline. Carbamoyl phosphate + L-Ornithine <=> Orthophosphate + L-Citrulline (R01398, EC 2.1.3.3). Catalysed by ornithine carbamoyltransferase: argF (SSO0871).
Step 4: L-Citrulline <=> N-(L-Arginino)succinate. ATP + L-Citrulline + L-Aspartate <=> AMP + Diphosphate + N-(L-Arginino)succinate (R01954, EC 6.3.4.5). Catalysed by argininosuccinate synthase: argG (SSO0638).
Step 5: N-(L-Arginino)succinate <=> L-Arginine. N-(L-Arginino)succinate <=> Fumarate + L-Arginine (R01086, EC 4.3.2.1). Catalysed by argininosuccinate lyase: argH (SSO0639).
Step 6: L-Arginine <=> CO2 + Ammonia. Reaction R13308. No gene is listed for this step.

Trehalose biosynthesis, D-glucose-1P => trehalose (module M00565, partly present):
Step 1: D-Glucose 1-phosphate <=> ADP-glucose. Reaction R00948. No gene is listed for this step.
Step 2: ADP-glucose <=> Amylose. ADP-glucose + Amylose <=> ADP + Amylose (R02421, EC 2.4.1.21). Catalysed by starch synthase: SSO0987.
Step 3: Amylose <=> Starch. Reaction R02110. No gene is listed for this step.
Step 4: Starch <=> Maltodextrin. Starch + n H2O <=> (n+1) Maltodextrin (R11261, EC 3.2.1.68). Catalysed by isoamylase: treX (SSO2094).
Step 5: Maltodextrin <=> 1-alpha-D-[(1->4)-alpha-D-Glucosyl](n-1)-alpha-D-glucopyranoside (R01824, EC 5.4.99.15). Catalysed by (1->4)-alpha-D-glucan 1-alpha-D-glucosylmutase: treY (SSO2095).
Step 6: 1-alpha-D-[(1->4)-alpha-D-Glucosyl](n-1)-alpha-D-glucopyranoside <=> alpha,alpha-Trehalose. 1-alpha-D-[(1->4)-alpha-D-Glucosyl](n-1)-alpha-D-glucopyranoside + H2O <=> alpha,alpha-Trehalose + Maltodextrin (R11256, EC 3.2.1.141). Catalysed by maltooligosyltrehalose trehalohydrolase: treZ (SSO2093).

Phenylalanine biosynthesis, chorismate => phenylpyruvate => phenylalanine (module M00024, partly present):
Step 1: Chorismate <=> Prephenate (R01715, EC 5.4.99.5). Catalysed by chorismate mutase / prephenate dehydrogenase: tyrA (SSO0302).
Step 2: Prephenate <=> Phenylpyruvate. Prephenate <=> Phenylpyruvate + H2O + CO2 (R01373, EC 4.2.1.51). Catalysed by prephenate dehydratase: pheA (SSO0246).
Step 3: Phenylpyruvate <=> L-Phenylalanine. L-Phenylalanine + 2-Oxoglutarate <=> Phenylpyruvate + L-Glutamate (R00694, EC 2.6.1.1, 2.6.1.9). Catalysed by aspartate aminotransferase: aspB-2 (SSO0897); histidinol-phosphate aminotransferase: hisC-like, hisC.

Heme biosynthesis, archaea, siroheme => heme (module M00847, partly present):
Step 1: Siroheme <=> 12,18-Didecarboxysiroheme. Reaction R12000. No gene is listed for this step.
Step 2: 12,18-Didecarboxysiroheme <=> Fe-coproporphyrin III (R12001). Catalysed by Fe-coproporphyrin III synthase: pqqE-3 (SSO1632), pqqE-4 (SSO1839).
Step 3: Fe-coproporphyrin III <=> Heme. Fe-coproporphyrin III + 2 S-Adenosyl-L-methionine <=> Heme + 2 CO2 + 2 5'-Deoxyadenosine + 2 L-Methionine (R12002, EC 1.3.98.6). Catalysed by AdoMet-dependent heme synthase: pqqE-2 (SSO1631), pqqE-5 (SSO1840).

Zeaxanthin biosynthesis, lycopene => beta-carotene => zeaxanthin (module M01045, partly present):
Step 1: Lycopene <=> gamma-Carotene. Reaction R05341. No gene is listed for this step.
Step 2: gamma-Carotene <=> beta-Carotene. Reaction R03824. No gene is listed for this step.
Step 3: beta-Carotene <=> beta-Cryptoxanthin. beta-Carotene + 2 Reduced ferredoxin + H+ + Oxygen <=> beta-Cryptoxanthin + 2 Oxidized ferredoxin + H2O (R07558, EC 1.14.15.24). Catalysed by beta-carotene 3-hydroxylase: crtZ (SSO2906).
Step 4: beta-Cryptoxanthin <=> Zeaxanthin. beta-Cryptoxanthin + 2 Reduced ferredoxin + H+ + Oxygen <=> Zeaxanthin + 2 Oxidized ferredoxin + H2O (R07559, EC 1.14.15.24). Catalysed by beta-carotene 3-hydroxylase: crtZ.

Further reactions:
  3-Oxo-OPC8-CoA <=> OPC6-CoA. OPC6-CoA + Acetyl-CoA <=> CoA + 3-Oxo-OPC8-CoA (R07891, EC 2.3.1.16). Catalysed by acetyl-CoA acyltransferase: acaB-1, acaB-8, acaB-5.
  3-Oxo-OPC6-CoA <=> OPC4-CoA. OPC4-CoA + Acetyl-CoA <=> CoA + 3-Oxo-OPC6-CoA (R07895, EC 2.3.1.16). Catalysed by acetyl-CoA acyltransferase: acaB-1, acaB-8, acaB-5.
  3-Oxo-OPC4-CoA <=> (+)-7-Isojasmonic acid CoA. (+)-7-Isojasmonic acid CoA + Acetyl-CoA <=> CoA + 3-Oxo-OPC4-CoA (R07899, EC 2.3.1.16). Catalysed by acetyl-CoA acyltransferase: acaB-1, acaB-8, acaB-5.
  2-Phosphoglycolate <=> Glycolate. 2-Phosphoglycolate + H2O <=> Glycolate + Orthophosphate (R01334, EC 3.1.3.18). Catalysed by phosphoglycolate phosphatase: SSO0094.
  Glycolate + Oxygen <=> Glyoxylate + Hydrogen peroxide (R00475, EC 1.1.3.15). Catalysed by glycolate dehydrogenase FAD-linked subunit: glcD (SSO3163).
  Glyoxylate + L-Glutamate <=> 2-Oxoglutarate + Glycine. Glycine + 2-Oxoglutarate <=> Glyoxylate + L-Glutamate (R00372, EC 2.6.1.-). Catalysed by 2-aminoadipate transaminase: aspB-1 (SSO0104).
  Glycine <=> L-Serine. 5,10-Methylenetetrahydrofolate + Glycine + H2O <=> Tetrahydrofolate + L-Serine (R00945, EC 2.1.2.1). Catalysed by glycine hydroxymethyltransferase: glyA (SSO0530).
  Glycine <=> Ammonia. Glycine + Tetrahydrofolate + NAD+ <=> 5,10-Methylenetetrahydrofolate + Ammonia + CO2 + NADH + H+ (R01221, EC 1.4.1.27). Catalysed by glycine cleavage system P protein (glycine dehydrogenase) subunit 1: SSO0918; glycine cleavage system P protein (glycine dehydrogenase) subunit 2: SSO0917; dihydrolipoyl dehydrogenase: pdhD-1 (SSO1123), pdhD-2 (SSO1524), pdhD-3 (SSO1565), pdhD-4 (SSO2559); glycine cleavage system T protein (aminomethyltransferase): SSO0919; glycine cleavage system H protein: SSO0920, SSO1061, SSO1105.
  D-Ribulose 5-phosphate <=> L-3,4-Dihydroxybutan-2-one 4-phosphate. D-Ribulose 5-phosphate <=> L-3,4-Dihydroxybutan-2-one 4-phosphate + Formate (R07281, EC 4.1.99.12). Catalysed by 3,4-dihydroxy 2-butanone 4-phosphate synthase: ribA (SSO0402).
  5-Amino-6-(1-D-ribitylamino)uracil + L-3,4-Dihydroxybutan-2-one 4-phosphate <=> 6,7-Dimethyl-8-(D-ribityl)lumazine. 5-Amino-6-(1-D-ribitylamino)uracil + L-3,4-Dihydroxybutan-2-one 4-phosphate <=> 6,7-Dimethyl-8-(D-ribityl)lumazine + 2 H2O + Orthophosphate (R04457, EC 2.5.1.78). Catalysed by 6,7-dimethyl-8-ribityllumazine synthase: ribH (SSO0400).
  6,7-Dimethyl-8-(D-ribityl)lumazine <=> Riboflavin. 2 6,7-Dimethyl-8-(D-ribityl)lumazine <=> Riboflavin + 5-Amino-6-(1-D-ribitylamino)uracil (R00066, EC 2.5.1.9). Catalysed by riboflavin synthase: ribC (SSO0401).
  FMN <=> FAD. ATP + FMN <=> Diphosphate + FAD (R00161, EC 2.7.7.2). Catalysed by FAD synthetase: SSO0954.
  Demethylmenaquinol <=> Menaquinol. Demethylmenaquinol + S-Adenosyl-L-methionine <=> Menaquinol + S-Adenosyl-L-homocysteine (R09736, EC 2.1.1.163). Catalysed by demethylmenaquinone methyltransferase / 2-methoxy-6-polyprenyl-1,4-benzoquinol methylase: SSO1808.
  4-Hydroxybenzoate + all-trans-Polyprenyl diphosphate <=> 4-Hydroxy-3-polyprenylbenzoate. all-trans-Polyprenyl diphosphate + 4-Hydroxybenzoate <=> 4-Hydroxy-3-polyprenylbenzoate + Diphosphate (R05000, EC 2.5.1.39). Catalysed by 4-hydroxybenzoate polyprenyltransferase: ubiA-1 (SSO0125).
  4-Hydroxy-3-polyprenylbenzoate <=> 2-Polyprenylphenol. 2-Polyprenylphenol + CO2 <=> 4-Hydroxy-3-polyprenylbenzoate (R04985, EC 4.1.1.98). Catalysed by 4-hydroxy-3-polyprenylbenzoate decarboxylase: SSO0879; flavin prenyltransferase: SSO0437.
  2-Methoxy-6-all-trans-polyprenyl-1,4-benzoquinol <=> 5-Methoxy-2-methyl-3-(all-trans-polyprenyl)benzene-1,4-diol. S-Adenosyl-L-methionine + 2-Methoxy-6-all-trans-polyprenyl-1,4-benzoquinol <=> S-Adenosyl-L-homocysteine + 5-Methoxy-2-methyl-3-(all-trans-polyprenyl)benzene-1,4-diol (R09737, EC 2.1.1.201). Catalysed by demethylmenaquinone methyltransferase / 2-methoxy-6-polyprenyl-1,4-benzoquinol methylase: SSO1808.
  D-Fructose 6-phosphate <=> D-Mannose 6-phosphate. D-Mannose 6-phosphate <=> D-Fructose 6-phosphate (R00772, EC 5.3.1.8). Catalysed by glucose/mannose-6-phosphate isomerase: SSO2281.
  D-Mannose 6-phosphate <=> D-Mannose 1-phosphate (R01818, EC 5.4.2.8). Catalysed by phosphomannomutase / phosphoglucomutase: pmM (SSO0207).
  D-Mannose 1-phosphate <=> GDP-mannose. GTP + D-Mannose 1-phosphate <=> Diphosphate + GDP-mannose (R00885, EC 2.7.7.13). Catalysed by mannose-1-phosphate guanylyltransferase: SSO0317.
